pyrimidine deoxyribonucleotides de novo biosynthesis I in an organism or community that the file does not name
Subsystem of GCA_030296915.1 (dienerlab/2026_strain_course), a genome-scale metabolic model of an organism or community that the file does not name. It holds 20 reactions and 8 genes.

- H2O + ATP → Phosphate + H+ + ADP in the cytosol. ATP phosphohydrolase (protein-secreting) (EC 7.1.2.2), encoded by AP028031_1_374 or AP028031_1_405 or AP028031_1_68 or AP028031_1_1278 or AP028031_1_1512. KEGG R00086; MetaNetX MNXR96131.
- ATP + 2'-Deoxy-5-hydroxymethylcytidine-5'-diphosphate ⇌ ADP + 2'-Deoxy-5-hydroxymethylcytidine-5'-triphosphate in the cytosol. ATP:2'-deoxy-5-hydroxymethylcytidine-5'-diphosphate phosphotransferase (EC 2.7.4.6), encoded by AP028031_1_2343. KEGG R00139; MetaNetX MNXR106405.
- ADP + 2'-Deoxy-5-hydroxymethylcytidine-5'-diphosphate ⇌ H+ + ATP + 5-Hydroxymethyldeoxycytidylate in the cytosol. ATP:5-hydroxymethyldeoxycytidylate phosphotransferase (EC 2.7.4.12, 2.7.4.13, 2.7.4.9), encoded by AP028031_1_11. KEGG R00140; MetaNetX MNXR106406.
- ATP + UDP ⇌ ADP + UTP in the cytosol. ATP:UDP phosphotransferase (EC 2.7.4.6), encoded by AP028031_1_2343. KEGG R00156; MetaNetX MNXR101935.
- ATP + GDP ⇌ ADP + GTP in the cytosol. ATP:GDP phosphotransferase (EC 2.7.4.6), encoded by AP028031_1_2343. KEGG R00330; MetaNetX MNXR96119.
- ATP + NDP ⇌ ADP + NTP in the cytosol. ATP:nucleoside-diphosphate phosphotransferase (EC 2.7.4.6), encoded by AP028031_1_2343. KEGG R00331; MetaNetX MNXR106478.
- ATP + CDP ⇌ ADP + CTP in the cytosol. ATP:CDP phosphotransferase (EC 2.7.4.6), encoded by AP028031_1_2343. KEGG R00570; MetaNetX MNXR101936.
- ATP + IDP ⇌ ADP + ITP in the cytosol. ATP:IDP phosphotransferase (EC 2.7.4.6), encoded by AP028031_1_2343. KEGG R00722; MetaNetX MNXR101941.
- ATP + dADP ⇌ ADP + dATP in the cytosol. ATP:dADP phosphotransferase (EC 2.7.4.6), encoded by AP028031_1_2343. KEGG R01137; MetaNetX MNXR101940.
- H+ + ATP + dGMP ⇌ ADP + dGDP in the cytosol. ATP:(d)GMP phosphotransferase (EC 2.7.4.12, 2.7.4.13, 2.7.4.9), encoded by AP028031_1_11. KEGG R02090; MetaNetX MNXR97320.
- ATP + dGDP ⇌ ADP + dGTP in the cytosol. ATP:dGDP phosphotransferase (EC 2.7.4.6), encoded by AP028031_1_2343. KEGG R01857; MetaNetX MNXR96118.
- H+ + ATP + dUMP ⇌ ADP + dUDP in the cytosol. ATP:dUMP phosphotransferase (EC 2.7.4.12, 2.7.4.13, 2.7.4.9), encoded by AP028031_1_11. KEGG R02098; MetaNetX MNXR105160.
- ATP + dUDP ⇌ ADP + dUTP in the cytosol. ATP:dUDP phosphotransferase (EC 2.7.4.6), encoded by AP028031_1_2343. KEGG R02331; MetaNetX MNXR101938.
- 5-10-Methylenetetrahydrofolate + dUMP → Dihydrofolate + dTMP in the cytosol. 5,10-Methylenetetrahydrofolate:dUMP C-methyltransferase (EC 2.1.1.45), encoded by AP028031_1_2241. KEGG R02101; MetaNetX MNXR104889.
- H+ + ATP + dTMP ⇌ ADP + dTDP in the cytosol. ATP:dTMP phosphotransferase (EC 2.7.4.12, 2.7.4.13, 2.7.4.9), encoded by AP028031_1_11. KEGG R02094; MetaNetX MNXR97804.
- ATP + dTDP ⇌ ADP + TTP in the cytosol. ATP:dTDP phosphotransferase (EC 2.7.4.6), encoded by AP028031_1_2343. KEGG R02093; MetaNetX MNXR101937.
- 5-10-Methylenetetrahydrofolate + dUMP + FMNH2 ⇌ H+ + Tetrahydrofolate + dTMP + FMN in the cytosol. TMDSf (EC 2.1.1.45), encoded by AP028031_1_2241.
- ATP + dCDP ⇌ ADP + dCTP in the cytosol. ATP:dCDP phosphotransferase (EC 2.7.4.6), encoded by AP028031_1_2343. KEGG R02326; MetaNetX MNXR101939.
- ATP + dIDP ⇌ ADP + dITP in the cytosol. ATP:dIDP phosphotransferase (EC 2.7.4.6), encoded by AP028031_1_2343. KEGG R03530; MetaNetX MNXR101934.
- ATP + Deoxynucleoside phosphate ⇌ ADP + Deoxynucleoside diphosphate in the cytosol. ATP:deoxynucleoside-phosphate phosphotransferase (EC 2.7.4.12, 2.7.4.13, 2.7.4.9), encoded by AP028031_1_11.